One subsystem of AGORA 1.03 Oxalobacter formigenes HOxBLS, a genome-scale metabolic model of Oxalobacter formigenes HOxBLS: 3 reactions and 3 genes.

- D-ribulose 5-phosphate(2-) ⇌ D-Arabinose 5-phosphate in the cytosol. arabinose-5-phosphate isomerase (EC 5.3.1.13), encoded by 556268.6.peg.1751.
- L-Ribulose 5-phosphate ⇌ L-Xylulose 5-phosphate in the cytosol. L-ribulose-5-phosphate 3-epimerase, encoded by 556268.6.peg.1971.
- H2O + 2 NAD+ + UDPglucose ⇌ 3 H+ + 2 NADH + UDP-D-glucuronate in the cytosol. UDPglucoseNAD+ oxidoreductase, encoded by 556268.6.peg.343.

Subsystem: Pentose and glucuronate interconversions